699036.5 (emmamglass/PATHGENN): Streptomycin biosynthesis
Organism: Clostridioides difficile CF5
3 reactions and 12 genes.
The model file names no subsystems; reactions are grouped by the subsystem or pathway that their identifiers have in BiGG, VMH, KEGG or MetaCyc, so a group may be only a fragment of its pathway.
Identifiers like mtim:DIR46_18455 are KEGG genes, often of other species, which seem to stand in for this genome's matching genes.

1. Hexokinase, EC 2.7.1.1, 2.7.1.2
   D-Glucose + ATP <-> D-glucose-6-phosphate + ADP + H+  (cytosol)
   Genes: mtim:DIR46_18455 or plw:D5F53_09795 or tki:TKV_c10940 or aqt:FN924_15425 or mfla:GO485_10425 or bce:BC0441 or myl:C3E77_01360 or cdf:CD630_24590 or pnr:AT302_01195 or upv:EJN92_03410

2. Dtdp-Glucose 4,6-Dehydratase, EC 4.2.1.46
   dTDPglucose -> dTDP-4-oxo-6-deoxy-D-glucose + H2O  (cytosol)
   Genes: fus:HMPREF0409_01004

3. myo-Inositol:NAD+ 2-oxidoreductase, EC 1.1.1.18
   L-Inositol + NAD <-> 2-Inosose + NADH + H+  (cytosol)
   Genes: phy:AJ81_08215

Genes: mtim:DIR46_18455, plw:D5F53_09795, tki:TKV_c10940, aqt:FN924_15425, mfla:GO485_10425, bce:BC0441, myl:C3E77_01360, cdf:CD630_24590, pnr:AT302_01195, upv:EJN92_03410, fus:HMPREF0409_01004, phy:AJ81_08215